Glycolysis / Gluconeogenesis in an organism or community that the file does not name
Subsystem of C1R06 (sirno/niche_expansion_data), a genome-scale metabolic model of an organism or community that the file does not name. It holds 15 reactions and 21 genes.
The model file names no subsystems; reactions are grouped by the subsystem or pathway that their identifiers have in BiGG, VMH, KEGG or MetaCyc, so a group may be only a fragment of its pathway.

1. Alcohol dehydrogenase (ethanol, NADP) (ALCD2y), EC 1.1.1.1, 1.1.1.184, 1.1.1.2
   Ethanol + Nicotinamide adenine dinucleotide phosphate <=> Acetaldehyde + H+ + Nicotinamide adenine dinucleotide phosphate - reduced  (cytosol)
   Genes: SEED_fig_6666666_304724_peg_2597

2. Enolase (ENO), EC 4.2.1.11
   D-Glycerate 2-phosphate <=> H2O + Phosphoenolpyruvate  (cytosol)
   Genes: SEED_fig_6666666_304724_peg_3974

3. Pyruvate kinase (PYK), EC 2.7.1.40
   ADP + H+ + Phosphoenolpyruvate => ATP + Pyruvate  (cytosol)
   Genes: SEED_fig_6666666_304724_peg_1074 or SEED_fig_6666666_304724_peg_1457

4. Pyruvate dehydrogenase (PDH), EC 2.3.1.12
   Coenzyme A + Nicotinamide adenine dinucleotide + Pyruvate => Acetyl-CoA + CO2 + Nicotinamide adenine dinucleotide - reduced  (cytosol)
   Genes: SEED_fig_6666666_304724_peg_2009 or SEED_fig_6666666_304724_peg_2010 or (SEED_fig_6666666_304724_peg_1003 and SEED_fig_6666666_304724_peg_3172) or (SEED_fig_6666666_304724_peg_2010 and SEED_fig_6666666_304724_peg_3726)

5. Phosphoenolpyruvate synthase (PPS), EC 2.7.9.2
   ATP + H2O + Pyruvate => AMP + 2 H+ + Phosphoenolpyruvate + Phosphate  (cytosol)
   Genes: SEED_fig_6666666_304724_peg_1018

6. Glycine-cleavage complex (GCCc), EC 1.8.1.4
   Nicotinamide adenine dinucleotide + Dihydrolipolprotein => H+ + Nicotinamide adenine dinucleotide - reduced + Lipoylprotein  (cytosol)
   Genes: SEED_fig_6666666_304724_peg_1003

7. Glucose-6-phosphate isomerase (PGI), EC 5.3.1.9
   D-Glucose 6-phosphate <=> D-Fructose 6-phosphate  (cytosol)
   Genes: SEED_fig_6666666_304724_peg_1975

8. Phosphofructokinase (PFK), EC 2.7.1.11
   ATP + D-Fructose 6-phosphate => ADP + D-Fructose 1,6-bisphosphate + H+  (cytosol)
   Genes: SEED_fig_6666666_304724_peg_626

9. Fructose-bisphosphate aldolase (FBA), EC 4.1.2.13
   D-Fructose 1,6-bisphosphate <=> Dihydroxyacetone phosphate + Glyceraldehyde 3-phosphate  (cytosol)
   Genes: SEED_fig_6666666_304724_peg_1205

10. Triose-phosphate isomerase (TPI), EC 5.3.1.1
   Dihydroxyacetone phosphate <=> Glyceraldehyde 3-phosphate  (cytosol)
   Genes: SEED_fig_6666666_304724_peg_2739

11. Glyceraldehyde-3-phosphate dehydrogenase (GAPD), EC 1.2.1.59
   Glyceraldehyde 3-phosphate + Nicotinamide adenine dinucleotide + Phosphate <=> 3-Phospho-D-glyceroyl phosphate + H+ + Nicotinamide adenine dinucleotide - reduced  (cytosol)
   Genes: SEED_fig_6666666_304724_peg_1107 or SEED_fig_6666666_304724_peg_1294 or SEED_fig_6666666_304724_peg_933

12. Glyceraldehyde-3-phosphate dehydrogenase (NAD(P)+) (phosphorylating) (GAPDi_nadp), EC 1.2.1.59
   3-Phospho-D-glyceroyl phosphate + H+ + Nicotinamide adenine dinucleotide phosphate - reduced => Glyceraldehyde 3-phosphate + Nicotinamide adenine dinucleotide phosphate + Phosphate  (cytosol)
   Genes: SEED_fig_6666666_304724_peg_1294

13. Phosphoglycerate kinase (PGK), EC 2.7.2.3
   3-Phospho-D-glycerate + ATP <=> 3-Phospho-D-glyceroyl phosphate + ADP  (cytosol)
   Genes: SEED_fig_6666666_304724_peg_1204

14. Fructose-bisphosphatase (FBP), EC 3.1.3.11
   D-Fructose 1,6-bisphosphate + H2O => D-Fructose 6-phosphate + Phosphate  (cytosol)
   Genes: SEED_fig_6666666_304724_peg_2952

15. Phosphoglycerate mutase (PGM), EC 5.4.2.12
   D-Glycerate 2-phosphate <=> 3-Phospho-D-glycerate  (cytosol)
   Genes: SEED_fig_6666666_304724_peg_1720 or SEED_fig_6666666_304724_peg_599